225992.5 (emmamglass/ProbioticsAndWomensHealth): Fluorobenzoate degradation
Organism: Comamonas kerstersii
7 reactions and 5 genes.
The model file names no subsystems; reactions are grouped by the subsystem or pathway that their identifiers have in BiGG, VMH, KEGG or MetaCyc, so a group may be only a fragment of its pathway.
Gene identifiers with a prefix, such as hoh:Hoch_5279, appear to be sequence matches in KEGG and can belong to other species.

reaction | equation | compartment | EC | gene rule | PMID
rxn07898_c: 4-fluorobenzoate,NADH:oxygen oxidoreductase (1,2-hydroxylating) | 4-Fluorobenzoate + NADH + O2 + H+ ⇌ 4-Fluorocyclohexadiene-cis,cis-1,2-diol-1-carboxylate + NAD | cytosol | 1.14.12.10 | hoh:Hoch_5279 or rmm:ROSMUCSMR3_03737 | -
rxn07889_c: 2-fluorobenzoate,NADH:oxygen oxidoreductase (1,2-hydroxylating) | 2-Fluorobenzoate + NADH + O2 + H+ ⇌ 2-Fluorocyclohexadiene-cis,cis-1,2-diol-1-carboxylate + NAD | cytosol | 1.14.12.10 | hoh:Hoch_5279 or rmm:ROSMUCSMR3_03737 | -
rxn07896_c: 3-fluorobenzoate,NADH:oxygen oxidoreductase (1,2-hydroxylating) | 3-Fluorobenzoate + NADH + O2 + H+ ⇌ 3-Fluorocyclohexadiene-cis,cis-1,2-diol-1-carboxylate + NAD | cytosol | 1.14.12.10 | hoh:Hoch_5279 or rmm:ROSMUCSMR3_03737 | -
rxn07890_c: 2-fluorobenzoate,NADH:oxygen oxidoreductase (1,2-hydroxylating) | NADH + O2 + H+ + 2-Fluorobenzoate ⇌ 6-Fluorocyclohexadiene-cis,cis-1,2-diol-1-carboxylate + NAD | cytosol | 1.14.12.10 | hoh:Hoch_5279 or rmm:ROSMUCSMR3_03737 | -
rxn07897_c: 3-fluorobenzoate,NADH:oxygen oxidoreductase (1,2-hydroxylating) | NADH + O2 + H+ + 3-Fluorobenzoate ⇌ 5-Fluorocyclohexadiene-cis,cis-1,2-diol-1-carboxylate + NAD | cytosol | 1.14.12.10 | hoh:Hoch_5279 or rmm:ROSMUCSMR3_03737 | -
rxn07908_c: 5-fluoromuconolactone lactonohydrolase | 5-Fluoromuconolactone + H2O ⇌ F- + 2 H+ + Maleylacetate | cytosol | 3.1.1.45 | llu:AKJ09_01258 or cke:B5M06_04965 or xba:C7S18_18470 | -
rxn07909_c: 4-fluoromuconolactone lactonohydrolase | 4-Fluoromuconolactone + H2O ⇌ 2 H+ + F- + Maleylacetate | cytosol | 3.1.1.45 | llu:AKJ09_01258 or cke:B5M06_04965 or xba:C7S18_18470 | -

Genes: hoh:Hoch_5279, rmm:ROSMUCSMR3_03737, llu:AKJ09_01258, cke:B5M06_04965, xba:C7S18_18470